# Fatty acid biosynthesis - Acetobacter pasteurianus IFO 3283-03
KEGG pathway apf00061
Organism: Acetobacter pasteurianus IFO 3283-03 (Prokaryotes > Bacteria > Alphaproteobacteria > Acetobacter)
The steps and any description are KEGG's general ones. This genome's genes are matched to them by orthology.
Class: Metabolism > Lipid metabolism

Fatty acid biosynthesis, elongation (module M00083, complete in this genome)
(1) Acetyl-[acyl-carrier protein] + Malonyl-[acyl-carrier protein] => Acetoacetyl-[acp]. Acetyl-[acyl-carrier protein] + Malonyl-[acyl-carrier protein] <=> Acetoacetyl-[acp] + CO2 + Acyl-carrier protein (R04355, EC 2.3.1.179). Catalysed by 3-oxoacyl-[acyl-carrier-protein] synthase II: APA03_11730.
(2) Acetoacetyl-[acp] <=> (3R)-3-Hydroxybutanoyl-[acyl-carrier protein]. (3R)-3-Hydroxybutanoyl-[acyl-carrier protein] + NADP+ <=> Acetoacetyl-[acp] + NADPH + H+ (R04533, EC 1.1.1.100). Catalysed by 3-oxoacyl-[acyl-carrier protein] reductase: APA03_03300, APA03_05720, APA03_11750, APA03_22030, APA03_41590.
(3) (3R)-3-Hydroxybutanoyl-[acyl-carrier protein] <=> But-2-enoyl-[acyl-carrier protein]. (3R)-3-Hydroxybutanoyl-[acyl-carrier protein] <=> But-2-enoyl-[acyl-carrier protein] + H2O (R04428, EC 4.2.1.59). Catalysed by 3-hydroxyacyl-[acyl-carrier-protein] dehydratase: fabZ (APA03_06590).
(4) But-2-enoyl-[acyl-carrier protein] <=> Butyryl-[acp]. Butyryl-[acp] + NAD+ <=> But-2-enoyl-[acyl-carrier protein] + NADH + H+ (R04429, EC 1.3.1.9). Catalysed by enoyl-[acyl-carrier protein] reductase I: APA03_11520; enoyl-[acyl-carrier protein] reductase II: APA03_11280. Alternatively: Butyryl-[acp] + NADP+ <=> But-2-enoyl-[acyl-carrier protein] + NADPH + H+ (R04430, EC 1.3.1.10). Catalysed by enoyl-[acyl-carrier protein] reductase I: APA03_11520.
(5) Butyryl-[acp] + Malonyl-[acyl-carrier protein] => 3-Oxohexanoyl-[acp]. Butyryl-[acp] + Malonyl-[acyl-carrier protein] <=> 3-Oxohexanoyl-[acp] + CO2 + Acyl-carrier protein (R04952, EC 2.3.1.179). Catalysed by 3-oxoacyl-[acyl-carrier-protein] synthase II: APA03_11730.
(6) 3-Oxohexanoyl-[acp] <=> (3R)-3-Hydroxyhexanoyl-[acyl-carrier protein]. (3R)-3-Hydroxyhexanoyl-[acyl-carrier protein] + NADP+ <=> 3-Oxohexanoyl-[acp] + NADPH + H+ (R04953, EC 1.1.1.100). Catalysed by 3-oxoacyl-[acyl-carrier protein] reductase: APA03_03300, APA03_05720, APA03_11750, APA03_22030, APA03_41590.
(7) (3R)-3-Hydroxyhexanoyl-[acyl-carrier protein] <=> trans-Hex-2-enoyl-[acp]. (3R)-3-Hydroxyhexanoyl-[acyl-carrier protein] <=> trans-Hex-2-enoyl-[acp] + H2O (R04954, EC 4.2.1.59). Catalysed by 3-hydroxyacyl-[acyl-carrier-protein] dehydratase: fabZ.
(8) trans-Hex-2-enoyl-[acp] <=> Hexanoyl-[acp]. Hexanoyl-[acp] + NAD+ <=> trans-Hex-2-enoyl-[acp] + NADH + H+ (R04955, EC 1.3.1.9). Catalysed by enoyl-[acyl-carrier protein] reductase I: APA03_11520; enoyl-[acyl-carrier protein] reductase II: APA03_11280. Alternatively: Hexanoyl-[acp] + NADP+ <=> trans-Hex-2-enoyl-[acp] + NADPH + H+ (R04956, EC 1.3.1.10). Catalysed by enoyl-[acyl-carrier protein] reductase I: APA03_11520.
(9) Hexanoyl-[acp] + Malonyl-[acyl-carrier protein] => 3-Oxooctanoyl-[acp]. Hexanoyl-[acp] + Malonyl-[acyl-carrier protein] <=> 3-Oxooctanoyl-[acp] + CO2 + Acyl-carrier protein (R04957, EC 2.3.1.179). Catalysed by 3-oxoacyl-[acyl-carrier-protein] synthase II: APA03_11730.
(10) 3-Oxooctanoyl-[acp] <=> (3R)-3-Hydroxyoctanoyl-[acyl-carrier protein]. (3R)-3-Hydroxyoctanoyl-[acyl-carrier protein] + NADP+ <=> 3-Oxooctanoyl-[acp] + NADPH + H+ (R04536, EC 1.1.1.100). Catalysed by 3-oxoacyl-[acyl-carrier protein] reductase: APA03_03300, APA03_05720, APA03_11750, APA03_22030, APA03_41590.
(11) (3R)-3-Hydroxyoctanoyl-[acyl-carrier protein] <=> trans-Oct-2-enoyl-[acp]. (3R)-3-Hydroxyoctanoyl-[acyl-carrier protein] <=> trans-Oct-2-enoyl-[acp] + H2O (R04537, EC 4.2.1.59). Catalysed by 3-hydroxyacyl-[acyl-carrier-protein] dehydratase: fabZ.
(12) trans-Oct-2-enoyl-[acp] <=> Octanoyl-[acp]. Octanoyl-[acp] + NAD+ <=> trans-Oct-2-enoyl-[acp] + NADH + H+ (R04958, EC 1.3.1.9). Catalysed by enoyl-[acyl-carrier protein] reductase I: APA03_11520; enoyl-[acyl-carrier protein] reductase II: APA03_11280. Alternatively: Octanoyl-[acp] + NADP+ <=> trans-Oct-2-enoyl-[acp] + NADPH + H+ (R04959, EC 1.3.1.10). Catalysed by enoyl-[acyl-carrier protein] reductase I: APA03_11520.
(13) Octanoyl-[acp] + Malonyl-[acyl-carrier protein] => 3-Oxodecanoyl-[acp]. Octanoyl-[acp] + Malonyl-[acyl-carrier protein] <=> 3-Oxodecanoyl-[acp] + CO2 + Acyl-carrier protein (R04960, EC 2.3.1.179). Catalysed by 3-oxoacyl-[acyl-carrier-protein] synthase II: APA03_11730.
(14) 3-Oxodecanoyl-[acp] <=> (3R)-3-Hydroxydecanoyl-[acyl-carrier protein]. (3R)-3-Hydroxydecanoyl-[acyl-carrier protein] + NADP+ <=> 3-Oxodecanoyl-[acp] + NADPH (R04534, EC 1.1.1.100). Catalysed by 3-oxoacyl-[acyl-carrier protein] reductase: APA03_03300, APA03_05720, APA03_11750, APA03_22030, APA03_41590.
(15) (3R)-3-Hydroxydecanoyl-[acyl-carrier protein] <=> trans-Dec-2-enoyl-[acp]. (3R)-3-Hydroxydecanoyl-[acyl-carrier protein] <=> trans-Dec-2-enoyl-[acp] + H2O (R04535, EC 4.2.1.59). Catalysed by 3-hydroxyacyl-[acyl-carrier-protein] dehydratase: fabZ.
(16) trans-Dec-2-enoyl-[acp] <=> Decanoyl-[acp]. Decanoyl-[acp] + NAD+ <=> trans-Dec-2-enoyl-[acp] + NADH + H+ (R04961, EC 1.3.1.9). Catalysed by enoyl-[acyl-carrier protein] reductase I: APA03_11520; enoyl-[acyl-carrier protein] reductase II: APA03_11280. Alternatively: Decanoyl-[acp] + NADP+ <=> trans-Dec-2-enoyl-[acp] + NADPH + H+ (R04962, EC 1.3.1.10). Catalysed by enoyl-[acyl-carrier protein] reductase I: APA03_11520.
(17) Decanoyl-[acp] + Malonyl-[acyl-carrier protein] => 3-Oxododecanoyl-[acp]. Decanoyl-[acp] + Malonyl-[acyl-carrier protein] <=> 3-Oxododecanoyl-[acp] + CO2 + Acyl-carrier protein (R04963, EC 2.3.1.179). Catalysed by 3-oxoacyl-[acyl-carrier-protein] synthase II: APA03_11730.
(18) 3-Oxododecanoyl-[acp] <=> (3R)-3-Hydroxydodecanoyl-[acyl-carrier protein]. (3R)-3-Hydroxydodecanoyl-[acyl-carrier protein] + NADP+ <=> 3-Oxododecanoyl-[acp] + NADPH + H+ (R04964, EC 1.1.1.100). Catalysed by 3-oxoacyl-[acyl-carrier protein] reductase: APA03_03300, APA03_05720, APA03_11750, APA03_22030, APA03_41590.
(19) (3R)-3-Hydroxydodecanoyl-[acyl-carrier protein] <=> trans-Dodec-2-enoyl-[acp]. (3R)-3-Hydroxydodecanoyl-[acyl-carrier protein] <=> trans-Dodec-2-enoyl-[acp] + H2O (R04965, EC 4.2.1.59). Catalysed by 3-hydroxyacyl-[acyl-carrier-protein] dehydratase: fabZ.
(20) trans-Dodec-2-enoyl-[acp] <=> Dodecanoyl-[acyl-carrier protein]. Dodecanoyl-[acyl-carrier protein] + NAD+ <=> trans-Dodec-2-enoyl-[acp] + NADH + H+ (R04724, EC 1.3.1.9). Catalysed by enoyl-[acyl-carrier protein] reductase I: APA03_11520; enoyl-[acyl-carrier protein] reductase II: APA03_11280. Alternatively: Dodecanoyl-[acyl-carrier protein] + NADP+ <=> trans-Dodec-2-enoyl-[acp] + NADPH + H+ (R04725, EC 1.3.1.10). Catalysed by enoyl-[acyl-carrier protein] reductase I: APA03_11520.
(21) Dodecanoyl-[acyl-carrier protein] + Malonyl-[acyl-carrier protein] => 3-Oxotetradecanoyl-[acp]. Dodecanoyl-[acyl-carrier protein] + Malonyl-[acyl-carrier protein] <=> 3-Oxotetradecanoyl-[acp] + CO2 + Acyl-carrier protein (R04726, EC 2.3.1.179). Catalysed by 3-oxoacyl-[acyl-carrier-protein] synthase II: APA03_11730.
(22) 3-Oxotetradecanoyl-[acp] <=> (3R)-3-Hydroxytetradecanoyl-[acyl-carrier protein]. (3R)-3-Hydroxytetradecanoyl-[acyl-carrier protein] + NADP+ <=> 3-Oxotetradecanoyl-[acp] + NADPH + H+ (R04566, EC 1.1.1.100). Catalysed by 3-oxoacyl-[acyl-carrier protein] reductase: APA03_03300, APA03_05720, APA03_11750, APA03_22030, APA03_41590.
(23) (3R)-3-Hydroxytetradecanoyl-[acyl-carrier protein] <=> trans-Tetradec-2-enoyl-[acp]. (3R)-3-Hydroxytetradecanoyl-[acyl-carrier protein] <=> trans-Tetradec-2-enoyl-[acp] + H2O (R04568, EC 4.2.1.59). Catalysed by 3-hydroxyacyl-[acyl-carrier-protein] dehydratase: fabZ.
(24) trans-Tetradec-2-enoyl-[acp] <=> Tetradecanoyl-[acp]. Tetradecanoyl-[acp] + NAD+ <=> trans-Tetradec-2-enoyl-[acp] + NADH + H+ (R04966, EC 1.3.1.9). Catalysed by enoyl-[acyl-carrier protein] reductase I: APA03_11520; enoyl-[acyl-carrier protein] reductase II: APA03_11280. Alternatively: Tetradecanoyl-[acp] + NADP+ <=> trans-Tetradec-2-enoyl-[acp] + NADPH + H+ (R04967, EC 1.3.1.10). Catalysed by enoyl-[acyl-carrier protein] reductase I: APA03_11520.
(25) Tetradecanoyl-[acp] + Malonyl-[acyl-carrier protein] => 3-Oxohexadecanoyl-[acp]. Tetradecanoyl-[acp] + Malonyl-[acyl-carrier protein] <=> 3-Oxohexadecanoyl-[acp] + CO2 + Acyl-carrier protein (R04968, EC 2.3.1.179). Catalysed by 3-oxoacyl-[acyl-carrier-protein] synthase II: APA03_11730.
(26) 3-Oxohexadecanoyl-[acp] <=> (3R)-3-Hydroxypalmitoyl-[acyl-carrier protein]. (3R)-3-Hydroxypalmitoyl-[acyl-carrier protein] + NADP+ <=> 3-Oxohexadecanoyl-[acp] + NADPH + H+ (R04543, EC 1.1.1.100). Catalysed by 3-oxoacyl-[acyl-carrier protein] reductase: APA03_03300, APA03_05720, APA03_11750, APA03_22030, APA03_41590.
(27) (3R)-3-Hydroxypalmitoyl-[acyl-carrier protein] <=> trans-Hexadec-2-enoyl-[acp]. (3R)-3-Hydroxypalmitoyl-[acyl-carrier protein] <=> trans-Hexadec-2-enoyl-[acp] + H2O (R04544, EC 4.2.1.59). Catalysed by 3-hydroxyacyl-[acyl-carrier-protein] dehydratase: fabZ.
(28) trans-Hexadec-2-enoyl-[acp] <=> Hexadecanoyl-[acp]. Hexadecanoyl-[acp] + NAD+ <=> trans-Hexadec-2-enoyl-[acp] + NADH + H+ (R04969, EC 1.3.1.9). Catalysed by enoyl-[acyl-carrier protein] reductase I: APA03_11520; enoyl-[acyl-carrier protein] reductase II: APA03_11280. Alternatively: Hexadecanoyl-[acp] + NADP+ <=> trans-Hexadec-2-enoyl-[acp] + NADPH + H+ (R04970, EC 1.3.1.10). Catalysed by enoyl-[acyl-carrier protein] reductase I: APA03_11520.

Fatty acid biosynthesis, initiation (module M00082, complete in this genome)
(1) Acetyl-CoA <=> Malonyl-CoA. ATP + Acetyl-CoA + HCO3- <=> ADP + Orthophosphate + Malonyl-CoA (R00742, EC 6.4.1.2). Catalysed by acetyl-CoA carboxylase, biotin carboxylase subunit: APA03_20730, APA03_25210; acetyl-CoA carboxylase carboxyl transferase subunit alpha: APA03_07900; acetyl-CoA carboxylase carboxyl transferase subunit beta: APA03_26080; acetyl-CoA carboxylase biotin carboxyl carrier protein: APA03_20720, APA03_20740, APA03_25200.
(2) Malonyl-CoA => Malonyl-[acyl-carrier protein]. Malonyl-CoA + Acyl-carrier protein <=> CoA + Malonyl-[acyl-carrier protein] (R01626, EC 2.3.1.39). Catalysed by [acyl-carrier-protein] S-malonyltransferase: APA03_11760.
(3) From the substrate of step 1: Acetyl-CoA => Acetyl-[acyl-carrier protein]. Reaction R01624. No gene is listed for this step.
(4) Acetyl-[acyl-carrier protein] + Malonyl-[acyl-carrier protein] => Acetoacetyl-[acp]. Reaction R04355 (APA03_11730), as in step 1 of module M00083.
* Alternative to steps 3-4: Acetyl-CoA + Malonyl-[acyl-carrier protein] => Acetoacetyl-[acp]. Acetyl-CoA + Malonyl-[acyl-carrier protein] <=> Acetoacetyl-[acp] + CoA + CO2 (R10707, EC 2.3.1.180). Catalysed by 3-oxoacyl-[acyl-carrier-protein] synthase III: APA03_17000.

Further reactions
* Acyl-[acyl-carrier protein] + Malonyl-[acyl-carrier protein] => 3-Oxoacyl-[acyl-carrier protein]. Acyl-[acyl-carrier protein] + Malonyl-[acyl-carrier protein] <=> 3-Oxoacyl-[acyl-carrier protein] + CO2 + Acyl-carrier protein (R02768, EC 2.3.1.179). Catalysed by 3-oxoacyl-[acyl-carrier-protein] synthase II: APA03_11730.
* 3-Oxoacyl-[acyl-carrier protein] <=> (3R)-3-Hydroxyacyl-[acyl-carrier protein]. (3R)-3-Hydroxyacyl-[acyl-carrier protein] + NADP+ <=> 3-Oxoacyl-[acyl-carrier protein] + NADPH + H+ (R02767, EC 1.1.1.100). Catalysed by 3-oxoacyl-[acyl-carrier protein] reductase: APA03_03300, APA03_05720, APA03_11750, APA03_22030, APA03_41590.
* (3R)-3-Hydroxyacyl-[acyl-carrier protein] <=> trans-2,3-Dehydroacyl-[acyl-carrier protein]. (3R)-3-Hydroxyacyl-[acyl-carrier protein] <=> trans-2,3-Dehydroacyl-[acyl-carrier protein] + H2O (R10208, EC 4.2.1.59). Catalysed by 3-hydroxyacyl-[acyl-carrier-protein] dehydratase: fabZ.
* trans-2,3-Dehydroacyl-[acyl-carrier protein] <=> Acyl-[acyl-carrier protein]. Acyl-[acyl-carrier protein] + NAD+ <=> trans-2,3-Dehydroacyl-[acyl-carrier protein] + NADH + H+ (R01403, EC 1.3.1.9). Catalysed by enoyl-[acyl-carrier protein] reductase I: APA03_11520; enoyl-[acyl-carrier protein] reductase II: APA03_11280.
* trans-2,3-Dehydroacyl-[acyl-carrier protein] <=> Acyl-[acyl-carrier protein]. Acyl-[acyl-carrier protein] + NADP+ <=> trans-2,3-Dehydroacyl-[acyl-carrier protein] + NADPH + H+ (R01404, EC 1.3.1.10). Catalysed by enoyl-[acyl-carrier protein] reductase I: APA03_11520.
* Hexadecanoyl-[acp] + Malonyl-[acyl-carrier protein] => 3-Oxostearoyl-[acp]. Hexadecanoyl-[acp] + Malonyl-[acyl-carrier protein] <=> 3-Oxostearoyl-[acp] + Acyl-carrier protein + CO2 (R07762, EC 2.3.1.179). Catalysed by 3-oxoacyl-[acyl-carrier-protein] synthase II: APA03_11730.
* 3-Oxostearoyl-[acp] <=> (3R)-3-Hydroxyoctadecanoyl-[acyl-carrier protein]. 3-Oxostearoyl-[acp] + NADPH + H+ <=> (3R)-3-Hydroxyoctadecanoyl-[acyl-carrier protein] + NADP+ (R07763, EC 1.1.1.100). Catalysed by 3-oxoacyl-[acyl-carrier protein] reductase: APA03_03300, APA03_05720, APA03_11750, APA03_22030, APA03_41590.
* (3R)-3-Hydroxyoctadecanoyl-[acyl-carrier protein] <=> (2E)-Octadecenoyl-[acp]. (3R)-3-Hydroxyoctadecanoyl-[acyl-carrier protein] <=> (2E)-Octadecenoyl-[acp] + H2O (R07764, EC 2.3.1.-, 4.2.1.-). Catalysed by 3-hydroxyacyl-[acyl-carrier-protein] dehydratase: fabZ.
* (2E)-Octadecenoyl-[acp] <=> Octadecanoyl-[acyl-carrier protein]. (2E)-Octadecenoyl-[acp] + NADH + H+ <=> Octadecanoyl-[acyl-carrier protein] + NAD+ (R07765, EC 1.3.1.9). Catalysed by enoyl-[acyl-carrier protein] reductase I: APA03_11520; enoyl-[acyl-carrier protein] reductase II: APA03_11280.

Other genes on the map
* APA03_11740: acyl carrier protein (ACP) [K02078]
* APA03_16050: acyl carrier protein (ACP) [K02078]

Compounds on the reference map, across all species
Acetyl-CoA; Malonyl-CoA; Palmitoyl-CoA; Acyl-[acyl-carrier protein]; Acyl-carrier protein; Hexadecanoic acid; Malonate; Long-chain fatty acid; 3-Oxoacyl-[acyl-carrier protein]; trans-2,3-Dehydroacyl-[acyl-carrier protein]; (9Z)-Octadecenoic acid; Oleoyl-[acyl-carrier protein]; Malonyl-[acyl-carrier protein]; (3R)-3-Hydroxyacyl-[acyl-carrier protein]; Octadecanoic acid; Decanoic acid; Dodecanoic acid; Long-chain acyl-CoA; Acetyl-[acyl-carrier protein]; Octadecanoyl-[acyl-carrier protein]; cis-Dec-3-enoyl-[acp]; But-2-enoyl-[acyl-carrier protein]; (3R)-3-Hydroxybutanoyl-[acyl-carrier protein]; (3R)-3-Hydroxydecanoyl-[acyl-carrier protein]; (3R)-3-Hydroxyoctanoyl-[acyl-carrier protein]; (3R)-3-Hydroxypalmitoyl-[acyl-carrier protein]; (3R)-3-Hydroxytetradecanoyl-[acyl-carrier protein]; Dodecanoyl-[acyl-carrier protein]; Acetoacetyl-[acp]; Butyryl-[acp]; 3-Oxohexanoyl-[acp]; (3R)-3-Hydroxyhexanoyl-[acyl-carrier protein]; trans-Hex-2-enoyl-[acp]; Hexanoyl-[acp]; 3-Oxooctanoyl-[acp]; trans-Oct-2-enoyl-[acp]; Octanoyl-[acp]; 3-Oxodecanoyl-[acp]; trans-Dec-2-enoyl-[acp]; Decanoyl-[acp]; 3-Oxododecanoyl-[acp]; (3R)-3-Hydroxydodecanoyl-[acyl-carrier protein]; trans-Dodec-2-enoyl-[acp]; 3-Oxotetradecanoyl-[acp]; trans-Tetradec-2-enoyl-[acp]; Tetradecanoyl-[acp]; 3-Oxohexadecanoyl-[acp]; trans-Hexadec-2-enoyl-[acp]; Hexadecanoyl-[acp]; Octanoic acid; Tetradecanoic acid; (9Z)-Hexadecenoic acid; 3-Oxostearoyl-[acp]; (3R)-3-Hydroxyoctadecanoyl-[acyl-carrier protein]; (2E)-Octadecenoyl-[acp]; Hexadecenoyl-[acyl-carrier protein]; Long-chain acyl-[acyl-carrier protein]; n-7 Unsaturated acyl-[acyl-carrier protein]

Modules complete in this genome
* Fatty acid biosynthesis, initiation (M00082)
* Fatty acid biosynthesis, elongation (M00083)

Related pathways
* Citrate cycle (TCA cycle); Fatty acid degradation; Mycolic acid biosynthesis; beta-Alanine metabolism; Glycerolipid metabolism; Glycerophospholipid metabolism; Pyruvate metabolism; Lipoic acid metabolism
